One subsystem of AGORA2 Staphylococcus aureus M1016, a genome-scale metabolic model of Staphylococcus aureus M1016, version 2.01: 11 reactions and 12 genes.

- N6-(1,2-Dicarboxyethyl)-AMP <=> AMP + Fumarate in the cytosol. adenylsuccinate lyase (EC 4.3.2.2), encoded by U57_RS11370.
- (S)-2-[5-Amino-1-(5-phospho-D-ribosyl)imidazole-4-carboxamido]succinate <=> 5-Amino-1-(5-Phospho-D-ribosyl)imidazole-4-carboxamide + Fumarate in the cytosol. adenylosuccinate lyase (EC 4.3.2.2), encoded by U57_RS11370.
- 10-Formyltetrahydrofolate + 5-Amino-1-(5-Phospho-D-ribosyl)imidazole-4-carboxamide <=> 5-Formamido-1-(5-phospho-D-ribosyl)imidazole-4-carboxamide + 5,6,7,8-Tetrahydrofolate in the cytosol. Phosphoribosylaminoimidazolecarboxamide Formyltransferase (EC 2.1.2.3), encoded by 1158710.3.602_12.peg.
- H2O + IMP <=> 5-Formamido-1-(5-phospho-D-ribosyl)imidazole-4-carboxamide in the cytosol. IMP Cyclohydrolase (EC 2.1.2.3, 3.5.4.10), encoded by 1158710.3.602_12.peg.
- L-glutamine + H2O + 5-Phospho-alpha-D-ribose 1-diphosphate => L-glutamate + Diphosphate + 5-Phospho-beta-D-ribosylamine in the cytosol. Glutamine Phosphoribosyldiphosphate Amidotransferase (EC 2.4.2.14), encoded by 1158710.3.599.peg.
- ATP + Glycine + 5-Phospho-beta-D-ribosylamine => ADP + N1-(5-Phospho-D-ribosyl)glycinamide + H+ + phosphate in the cytosol. phosphoribosylglycinamide synthetase (EC 6.3.4.13), encoded by 1158710.3.603.peg.
- 10-Formyltetrahydrofolate + N1-(5-Phospho-D-ribosyl)glycinamide => N2-Formyl-N1-(5-phospho-D-ribosyl)glycinamide + H+ + 5,6,7,8-Tetrahydrofolate in the cytosol. phosphoribosylglycinamide formyltransferase, irreversible (EC 2.1.2.2), encoded by 1158710.3.601_3.peg.
- ATP + N2-Formyl-N1-(5-phospho-D-ribosyl)glycinamide + L-glutamine + H2O => ADP + 2-(Formamido)-N1-(5-phospho-D-ribosyl)acetamidine + L-glutamate + H+ + phosphate in the cytosol. Phosphoribosylformylglycinamidine Synthase (EC 6.3.5.3), encoded by 1158710.3.596_7.peg or 1158710.3.597_6.peg or 1158710.3.598_5.peg.
- ATP + 2-(Formamido)-N1-(5-phospho-D-ribosyl)acetamidine => ADP + 5-amino-1-(5-phospho-D-ribosyl)imidazole + 2 H+ + phosphate in the cytosol. phosphoribosylaminoimidazole synthase (EC 6.3.3.1), encoded by 1158710.3.600_8.peg.
- 5-amino-1-(5-phospho-D-ribosyl)imidazole + ATP + Bicarbonate => 5-amino-1-(5-phospho-D-ribosyl)imidazole-4-carboxylate + ADP + H+ + phosphate in the cytosol. Phosphoribosylaminoimidazole carboxylase (EC 4.1.1.21), encoded by 1158710.3.593_22.peg or 1158710.3.594_15.peg.
- 5-amino-1-(5-phospho-D-ribosyl)imidazole-4-carboxylate + L-aspartate + ATP => (S)-2-[5-Amino-1-(5-phospho-D-ribosyl)imidazole-4-carboxamido]succinate + ADP + H+ + phosphate in the cytosol. phosphoribosylaminoimidazolesuccinocarboxamide synthase (EC 6.3.2.6), encoded by 1158710.3.595_10.peg.

Genes: U57_RS11370, 1158710.3.602_12.peg, 1158710.3.593_22.peg, 1158710.3.594_15.peg, 1158710.3.601_3.peg, 1158710.3.599.peg, 1158710.3.603.peg, 1158710.3.600_8.peg, 1158710.3.595_10.peg, 1158710.3.596_7.peg, 1158710.3.597_6.peg, 1158710.3.598_5.peg

Subsystem: Purine synthesis